Holdemania_filiformis_VPI_J1_31B_1_DSM_12042 (opencobra/cobratoolbox): Glutamate metabolism
Organism: Holdemania filiformis
5 reactions and 4 genes.

1. glutamate racemase (GLUR), EC 5.1.1.3
   D-Glutamate ⇌ L-glutamate(1-)  (cytosol)
   Genes: 545696.5.peg.1572

2. glutamine synthetase (GLNS), EC 6.3.1.2
   L-glutamate(1-) + ATP + Ammonium → proton + hydrogenphosphate + ADP + L-glutamine  (cytosol)
   Genes: 545696.5.peg.1732

3. L-Glutamate:NADP+ oxidoreductase (transaminating) (GLUOX)
   2 L-glutamate(1-) + Nicotinamide adenine dinucleotide phosphate ⇌ proton + 2-Oxoglutarate + Nicotinamide adenine dinucleotide phosphate - reduced + L-glutamine  (cytosol)
   Genes: 545696.5.peg.2724

4. glutamate dehydrogenase (NADP) (GLUDy), EC 1.4.1.13, 1.4.1.3, 1.4.1.4
   Water + L-glutamate(1-) + Nicotinamide adenine dinucleotide phosphate ⇌ proton + 2-Oxoglutarate + Nicotinamide adenine dinucleotide phosphate - reduced + Ammonium  (cytosol)
   Genes: 545696.5.peg.98

5. glutamate synthase (NADPH) (GLUSy), EC 1.4.1.13
   proton + 2-Oxoglutarate + Nicotinamide adenine dinucleotide phosphate - reduced + L-glutamine → 2 L-glutamate(1-) + Nicotinamide adenine dinucleotide phosphate  (cytosol)
   Genes: 545696.5.peg.2724